# Citrate cycle (TCA cycle) - Listeria monocytogenes NE dc2014
KEGG pathway lmok00020
Organism: Listeria monocytogenes NE dc2014 (Prokaryotes > Bacteria > Bacilli > Listeria)
The steps and any description are KEGG's general ones. This genome's genes are matched to them by orthology.
Class: Metabolism > Carbohydrate metabolism

The citrate cycle (TCA cycle, Krebs cycle) is an important aerobic pathway for the final steps of the oxidation of carbohydrates and fatty acids. The cycle starts with acetyl-CoA, the activated form of acetate, derived from glycolysis and pyruvate oxidation for carbohydrates and from beta oxidation of fatty acids. The two-carbon acetyl group in acetyl-CoA is transferred to the four-carbon compound of oxaloacetate to form the six-carbon compound of citrate. In a series of reactions two carbons in citrate are oxidized to CO2 and the reaction pathway supplies NADH for use in the oxidative phosphorylation and other metabolic processes. The pathway also supplies important precursor metabolites including 2-oxoglutarate. At the end of the cycle the remaining four-carbon part is transformed back to oxaloacetate. According to the genome sequence data, many organisms seem to lack genes for the full cycle, but contain genes for specific segments.

## Citrate cycle, first carbon oxidation, oxaloacetate => 2-oxoglutarate (module M00010, complete in this genome)
1) Oxaloacetate + Acetyl-CoA <=> Citrate. Citrate + CoA <=> Acetyl-CoA + H2O + Oxaloacetate (R00351, EC 2.3.3.5). Catalysed by 2-methylcitrate synthase: CQ02_08035.
2) Citrate <=> Isocitrate. Citrate <=> cis-Aconitate + H2O (R01325, EC 4.2.1.3). Catalysed by aconitate hydratase A / 2-methylisocitrate dehydratase: CQ02_08400. Then: Isocitrate <=> cis-Aconitate + H2O (R01900, EC 4.2.1.3). Catalysed by aconitate hydratase A / 2-methylisocitrate dehydratase: CQ02_08400. Alternatively: Citrate <=> Isocitrate (R01324, EC 4.2.1.3). Catalysed by aconitate hydratase A / 2-methylisocitrate dehydratase: CQ02_08400.
3) Isocitrate => 2-Oxoglutarate. Isocitrate + NADP+ <=> Oxalosuccinate + NADPH + H+ (R01899, EC 1.1.1.42). Catalysed by isocitrate dehydrogenase: CQ02_08030. Then: Oxalosuccinate <=> 2-Oxoglutarate + CO2 (R00268, EC 1.1.1.42). Catalysed by isocitrate dehydrogenase: CQ02_08030. Alternatively: Isocitrate + NADP+ <=> 2-Oxoglutarate + CO2 + NADPH + H+ (R00267, EC 1.1.1.42). Catalysed by isocitrate dehydrogenase: CQ02_08030.

## Pyruvate oxidation, pyruvate => acetyl-CoA (module M00307, complete in this genome)
1) Pyruvate + Thiamin diphosphate => 2-(alpha-Hydroxyethyl)thiamine diphosphate. Pyruvate + Thiamin diphosphate <=> 2-(alpha-Hydroxyethyl)thiamine diphosphate + CO2 (R00014, EC 1.2.4.1). Catalysed by pyruvate dehydrogenase E1 component subunit alpha: CQ02_05485; pyruvate dehydrogenase E1 component subunit beta: CQ02_05490.
2) 2-(alpha-Hydroxyethyl)thiamine diphosphate + Enzyme N6-(lipoyl)lysine <=> [Dihydrolipoyllysine-residue acetyltransferase] S-acetyldihydrolipoyllysine + Thiamin diphosphate (R03270, EC 1.2.4.1). Catalysed by pyruvate dehydrogenase E1 component subunit alpha: CQ02_05485; pyruvate dehydrogenase E1 component subunit beta: CQ02_05490.
3) [Dihydrolipoyllysine-residue acetyltransferase] S-acetyldihydrolipoyllysine <=> Acetyl-CoA + Enzyme N6-(dihydrolipoyl)lysine. Acetyl-CoA + Enzyme N6-(dihydrolipoyl)lysine <=> CoA + [Dihydrolipoyllysine-residue acetyltransferase] S-acetyldihydrolipoyllysine (R02569, EC 2.3.1.12). Catalysed by pyruvate dehydrogenase E2 component (dihydrolipoyllysine-residue acetyltransferase): CQ02_05495.
  Alternative to steps 1-3: Pyruvate => Acetyl-CoA. Pyruvate + CoA + NAD+ <=> Acetyl-CoA + CO2 + NADH + H+ (R00209, EC 1.2.1.104). Catalysed by pyruvate dehydrogenase E1 component subunit alpha: CQ02_05485; pyruvate dehydrogenase E1 component subunit beta: CQ02_05490; dihydrolipoyl dehydrogenase: CQ02_07045; pyruvate dehydrogenase E2 component (dihydrolipoyllysine-residue acetyltransferase): CQ02_05495. Alternatively: 2 Reduced ferredoxin + Acetyl-CoA + CO2 + 2 H+ <=> 2 Oxidized ferredoxin + Pyruvate + CoA (R01196, EC 1.2.7.1). Catalysed by pyruvate-ferredoxin/flavodoxin oxidoreductase: CQ02_04325. Alternatively: Pyruvate + CoA + Oxidized flavodoxin <=> Acetyl-CoA + CO2 + Reduced flavodoxin (R10866, EC 1.2.8.1). Catalysed by pyruvate-ferredoxin/flavodoxin oxidoreductase: CQ02_04325.
4) Enzyme N6-(dihydrolipoyl)lysine <=> Enzyme N6-(lipoyl)lysine. Enzyme N6-(dihydrolipoyl)lysine + NAD+ <=> Enzyme N6-(lipoyl)lysine + NADH + H+ (R07618, EC 1.8.1.4). Catalysed by dihydrolipoyl dehydrogenase: CQ02_07045.

## Further reactions
  Fumarate <=> (S)-Malate. (S)-Malate <=> Fumarate + H2O (R01082, EC 4.2.1.2). Catalysed by fumarate hydratase, class II: CQ02_11545.
  Pyruvate => Oxaloacetate. ATP + Pyruvate + HCO3- <=> ADP + Orthophosphate + Oxaloacetate (R00344, EC 6.4.1.1). Catalysed by pyruvate carboxylase: CQ02_05570.

## Modules complete in this genome
  Citrate cycle, first carbon oxidation, oxaloacetate => 2-oxoglutarate (M00010)
  Pyruvate oxidation, pyruvate => acetyl-CoA (M00307)
